# Sphingolipid metabolism - Synechocystis sp. PCC 7338
KEGG pathway synh00600
Organism: Synechocystis sp. PCC 7338 (Prokaryotes > Bacteria > Cyanobacteriota > Synechocystis)
Projected from a reference pathway through KEGG orthologs, so not all of it need apply to this organism.
Only part of this genome's gene assignments is listed here.
Class: Metabolism > Lipid metabolism

Reactions
- N-Acylsphingosine => Glucosylceramide. UDP-glucose + N-Acylsphingosine <=> UDP + Glucosylceramide (R01497, EC 2.4.1.80). Catalysed by ceramide glucosyltransferase: hpnI (HTZ78_08465).
